# Tryptophan metabolism - Bacillus sp. FCW2
KEGG pathway bafc00380
Organism: Bacillus sp. FCW2 (Prokaryotes > Bacteria > Bacilli > Bacillus)
The steps and any description are KEGG's general ones. This genome's genes are matched to them by orthology.
Only part of this genome's gene assignments is listed here.
Class: Metabolism > Amino acid metabolism

Reactions:
3-Hydroxyanthranilate => Cinnavalininate. 2 3-Hydroxyanthranilate + 4 Oxygen <=> Cinnavalininate + 2 Superoxide + 2 Hydrogen peroxide + 2 H+ (R02670, EC 1.11.1.6). Catalysed by catalase: K3G25_11390.
2-Oxoadipate => Glutaryl-CoA. 2-Oxoadipate + CoA + NAD+ <=> Glutaryl-CoA + CO2 + NADH + H+ (R01933, EC 1.2.1.-). Catalysed by dihydrolipoyl dehydrogenase: lpdA (K3G25_03030), lpdA (K3G25_06295), lpdA (K3G25_18620); 2-oxoglutarate dehydrogenase E2 component (dihydrolipoamide succinyltransferase): odhB (K3G25_08770).
